Drug metabolism - other enzymes in Capnocytophaga gingivalis
Subsystem of 1017.4 (emmamglass/Bacterial_Pathogens_GENRE_Database), a genome-scale metabolic model of Capnocytophaga gingivalis. It holds 5 reactions and 8 genes.
The model file names no subsystems; reactions are grouped by the subsystem or pathway that their identifiers have in BiGG, VMH, KEGG or MetaCyc, so a group may be only a fragment of its pathway.
Gene identifiers with a prefix, such as cgh:CGC50_06385, appear to be sequence matches in KEGG and can belong to other species.

- Ribose 1-phosphate + 5-FU -> 5-Fluorouridine + Phosphate in the cytosol. 5-fluorouridine:phosphate alpha-D-ribosyltransferase (EC 2.4.2.3), encoded by cgh:CGC50_06385.
- ATP + 5-Fluorouridine <-> 5-Fluorouridine monophosphate + ADP + H+ in the cytosol. ATP:5-fluorouridine 5'-phosphotransferase (EC 2.7.1.48), encoded by cgh:CGC50_00085.
- 5'-Deoxy-5-fluorocytidine + H2O + H+ <-> Doxifluridine + NH3 in the cytosol. 5'-deoxy-5-fluorocytidine aminohydrolase (EC 3.5.4.5), encoded by cgh:CGC50_12805 or dau:Daud_2046.
- 6-Thioinosine 5'-monophosphate + H2O + NAD <-> 6-Thioxanthine 5'-monophosphate + NADH + H+ in the cytosol. 6-thioinosine 5'-monophosphate:NAD+ oxidoreductase (EC 1.1.1.205), encoded by cgh:CGC50_01040 or mth:MTH_142 or bkw:BkAM31D_00065.
- H2O + ATP + L-Glutamine + 6-Thioxanthine 5'-monophosphate <-> 6-Thioguanosine monophosphate + PPi + AMP + L-Glutamate + 3 H+ in the cytosol. 6-Thioxanthine 5'-Monophosphate:L-Glutamine Amido-Ligase (Amp-Forming) (EC 6.3.5.2), encoded by cgh:CGC50_10590.

Genes: cgh:CGC50_06385, cgh:CGC50_12805, dau:Daud_2046, cgh:CGC50_01040, mth:MTH_142, bkw:BkAM31D_00065, cgh:CGC50_00085, cgh:CGC50_10590